One subsystem of Dorea_longicatena (ChildrenGutMicrobialGEMs), a genome-scale metabolic model of Dorea longicatena: 7 reactions.

reaction | equation | compartment | EC | gene rule | PMID
Acetoacetyl-CoA:acetate CoA-transferase | Acetate + Acetoacetyl-CoA <=> Acetyl-CoA + Acetoacetate | cyrosol | 2.8.3.- | - | -
Glycerone-phosphate phospho-lyase | Glycerone-phosphate => H+ + Phosphate + 2-Oxopropanal | cyrosol | 4.2.3.3 | - | -
(S)-2-Methyl-3-oxopropanoyl-CoA carboxy-lyase | H+ + D-methylmalonyl-CoA => CO2 + Propionyl-CoA | cyrosol | 4.1.1.41 | - | -
acetyl-CoA:phosphate acetyltransferase | H+ + Phosphate + Propionyl-CoA <=> CoA + Propionyl phosphate | cyrosol | 2.3.1.- | - | -
ATP:acetate phosphotransferase | H+ + ATP + Propionate <=> ADP + Propionyl phosphate | cyrosol | 2.7.2.1 | - | -
Acetyl-CoA:formate C-acetyltransferase | CoA + 2-Oxobutyrate <=> Formate + Propionyl-CoA | cyrosol | 2.3.1.- | - | -
Propane-1,2-diol:NAD+ oxidoreductase | NAD + 1,2-Propanediol <=> H+ + NADH + L-Lactaldehyde | cyrosol | 1.1.1.77 | - | -

Subsystem: Propanoate metabolism